Pathway: Degradation of aromatic compounds - Streptomyces flavusporus
KEGG pathway sflu01220
Organism: Streptomyces flavusporus (Prokaryotes > Bacteria > Actinomycetota > Streptomyces)
Projected from a reference pathway through KEGG orthologs, so not all of it need apply to this organism.
Only part of this genome's gene assignments is listed here.
Class: Pathway map

Catechol ortho-cleavage, catechol => 3-oxoadipate (module M00568, partly present)
1. Catechol => cis,cis-Muconate. Reaction R00817.
2. cis,cis-Muconate => (S)-5-Oxo-2,5-dihydrofuran-2-acetate. Reaction R06989.
3. (S)-5-Oxo-2,5-dihydrofuran-2-acetate <=> 2-Oxo-2,3-dihydrofuran-5-acetate (R06990, EC 5.3.3.4). Catalysed by muconolactone D-isomerase: ACKTSN_04375.
4. 2-Oxo-2,3-dihydrofuran-5-acetate => 3-Oxoadipate. 2-Oxo-2,3-dihydrofuran-5-acetate + H2O <=> 3-Oxoadipate (R02991, EC 3.1.1.24). Catalysed by 3-oxoadipate enol-lactonase / 4-carboxymuconolactone decarboxylase: pcaC (ACKTSN_08850).

Further reactions
  2-Hydroxy-2,4-pentadienoate => 4-Hydroxy-2-oxopentanoate. 2-Hydroxy-2,4-pentadienoate + H2O <=> 4-Hydroxy-2-oxopentanoate (R02601, EC 4.2.1.80). Catalysed by 2-keto-4-pentenoate hydratase: ACKTSN_28135.
  4-Hydroxy-2-oxopentanoate => Pyruvate + Acetaldehyde. Acetaldehyde + Pyruvate <=> 4-Hydroxy-2-oxopentanoate (R00750, EC 4.1.3.39). Catalysed by 4-hydroxy 2-oxovalerate aldolase: dmpG (ACKTSN_28145).
  Acetaldehyde => Acetyl-CoA. Acetaldehyde + CoA + NAD+ <=> Acetyl-CoA + NADH + H+ (R00228, EC 1.2.1.10). Catalysed by acetaldehyde dehydrogenase: ACKTSN_28140.
  trans-Cinnamate => cis-3-(3-Carboxyethenyl)-3,5-cyclohexadiene-1,2-diol. trans-Cinnamate + Oxygen + NADH + H+ <=> cis-3-(3-Carboxyethenyl)-3,5-cyclohexadiene-1,2-diol + NAD+ (R06783, EC 1.14.12.19). Catalysed by 3-phenylpropionate/trans-cinnamate dioxygenase ferredoxin reductase component: ACKTSN_04065, ACKTSN_31830, ACKTSN_33940.
  2-Hydroxy-5-carboxymethylmuconate semialdehyde => 5-Carboxymethyl-2-hydroxymuconate. 2-Hydroxy-5-carboxymethylmuconate semialdehyde + NAD+ + H2O <=> 5-Carboxymethyl-2-hydroxymuconate + NADH + H+ (R04418, EC 1.2.1.60). Catalysed by 5-carboxymethyl-2-hydroxymuconic-semialdehyde dehydrogenase: hpaE (ACKTSN_45505).
  3,4-Dihydroxybenzoate => 3-Carboxy-cis,cis-muconate. 3,4-Dihydroxybenzoate + Oxygen <=> 3-Carboxy-cis,cis-muconate (R01631, EC 1.13.11.3). Catalysed by protocatechuate 3,4-dioxygenase, alpha subunit: pcaG (ACKTSN_06885); protocatechuate 3,4-dioxygenase, beta subunit: pcaH (ACKTSN_06880).
  3-Carboxy-cis,cis-muconate => 2-Carboxy-2,5-dihydro-5-oxofuran-2-acetate. 2-Carboxy-2,5-dihydro-5-oxofuran-2-acetate <=> 3-Carboxy-cis,cis-muconate (R03307, EC 5.5.1.2). Catalysed by 3-carboxy-cis,cis-muconate cycloisomerase: pcaB (ACKTSN_06890).
  2-Carboxy-2,5-dihydro-5-oxofuran-2-acetate => 2-Oxo-2,3-dihydrofuran-5-acetate. 2-Carboxy-2,5-dihydro-5-oxofuran-2-acetate <=> 2-Oxo-2,3-dihydrofuran-5-acetate + CO2 (R03470, EC 4.1.1.44). Catalysed by 4-carboxymuconolactone decarboxylase: ACKTSN_04185; 3-oxoadipate enol-lactonase / 4-carboxymuconolactone decarboxylase: pcaC.
  4-Hydroxybenzoate => 3,4-Dihydroxybenzoate. 4-Hydroxybenzoate + Oxygen + NADPH + H+ <=> 3,4-Dihydroxybenzoate + NADP+ + H2O (R01298, EC 1.14.13.2). Catalysed by p-hydroxybenzoate 3-monooxygenase: ACKTSN_28015, ACKTSN_39140.
  Phenylpropanoate => cis-3-(Carboxy-ethyl)-3,5-cyclo-hexadiene-1,2-diol. Phenylpropanoate + Oxygen + NADH + H+ <=> cis-3-(Carboxy-ethyl)-3,5-cyclo-hexadiene-1,2-diol + NAD+ (R06782, EC 1.14.12.19). Catalysed by 3-phenylpropionate/trans-cinnamate dioxygenase ferredoxin reductase component: ACKTSN_04065, ACKTSN_31830, ACKTSN_33940.
